agita_genomic (mishakula-group/Dechloromonas_agitata_GSM): 3,8-divinyl-chlorophyllide a biosynthesis III (aerobic, light independent)
Organism: an organism or community that the file does not name
6 reactions and 2 genes.

- 4 H+-c0 + UroporphyrinogenIII-c0 => 4 CO2-c0 + CoproporphyrinogenIII-c0 in the cytosol. Uroporphyrinogen-III carboxy-lyase (EC 4.1.1.37), encoded by NZ_KI912532_1_848240_847203.
- 2 H+-c0 + O2-c0 + CoproporphyrinogenIII-c0 => 2 H2O-c0 + 2 CO2-c0 + ProtoporphyrinogenIX-c0 in the cytosol. Coproporphyrinogen:oxygen oxidoreductase(decarboxylating) (EC 1.3.3.3), encoded by NZ_KI912532_1_1439519_1438626.
- 3 O2-c0 + 2 ProtoporphyrinogenIX-c0 => 6 H2O-c0 + 2 Protoporphyrin-c0 in the cytosol. Protoporphyrinogen-IX:oxygen oxidoreductase (EC 1.3.3.4), no gene assigned.
- 1.5 O2-c0 + ProtoporphyrinogenIX-c0 => 3 H2O-c0 + Protoporphyrin-c0 in the cytosol. protoporphyrinogen oxidase (aerobic) (EC 1.3.3.4), no gene assigned.
- 3 Fumarate-c0 + ProtoporphyrinogenIX-c0 => 3 Succinate-c0 + Protoporphyrin-c0 in the cytosol. protoporphyrinogen oxidase (anaerobic) (EC 1.3.3.4), no gene assigned.
- 2 H+-c0 + 2 O2-c0 + CoproporphyrinogenIII-c0 => 2 CO2-c0 + 2 H2O2-c0 + ProtoporphyrinogenIX-c0 in the cytosol. coproporphyrinogen oxidase (EC 1.3.3.3), encoded by NZ_KI912532_1_1439519_1438626.